iJO1366 (zakandrewking/escher): genome-scale metabolic model of an organism or community that the file does not name
File iJO1366.json in the GitHub repository zakandrewking/escher.

The model has 2583 reactions, 1805 metabolites and 0 genes. Metabolites by compartment: cytosol 1039, periplasm 442, extracellular space 324.
The model file names no subsystems; reactions are grouped by the subsystem or pathway that their identifiers have in BiGG, VMH, KEGG or MetaCyc, so a group may be only a fragment of its pathway.

Subsystems (reactions, genes):
- Exchange and demand reactions: 328, 0
- Transport, Inner Membrane: 321, 0
- Transport, Outer Membrane Porin: 268, 0
- Glycerophospholipid metabolism: 248, 0
- Cofactor and Prosthetic Group Biosynthesis: 218, 0
- Alternate Carbon Metabolism: 194, 0
- Nucleotide Salvage Pathway: 139, 0
- Cell Envelope Biosynthesis: 134, 0
- Inorganic Ion Transport and Metabolism: 112, 0
- Lipopolysaccharide Biosynthesis / Recycling: 71, 0
- Oxidative Phosphorylation: 48, 0
- Transport, Outer Membrane: 45, 0
- Membrane Lipid Metabolism: 41, 0
- Arginine and proline metabolism: 40, 0
- Murein Recycling: 38, 0
- Purine and Pyrimidine Biosynthesis: 25, 0
- Tyrosine, Tryptophan, and Phenylalanine Metabolism: 23, 0
- tRNA charging: 22, 0
- Glycolysis / Gluconeogenesis: 22, 0
- Threonine and Lysine Metabolism: 17, 0
- Valine, leucine, and isoleucine metabolism: 16, 0
- Nitrogen metabolism: 15, 0
- Methionine Metabolism: 15, 0
- Murein Biosynthesis: 15, 0
- Citric Acid Cycle: 14, 0
- Glycine and Serine Metabolism: 14, 0
- Cysteine Metabolism: 12, 0
- Pentose phosphate pathway: 12, 0
- Reactions with no subsystem: 10, 0
- Pyruvate metabolism: 10, 0
- Histidine metabolism: 10, 0
- Methylglyoxal Metabolism: 9, 0
- Transport: 9, 0
- Alanine and Aspartate Metabolism: 9, 0
- Folate Metabolism: 9, 0
- Anaplerotic Reactions: 8, 0
- Transport, periplasmatic: 7, 0
- Glutamate metabolism: 6, 0
- Glyoxylate Metabolism: 4, 0
- Exchange/demand reaction: 2, 0
- Alternate Carbon: 2, 0
- Biomass and maintenance functions: 2, 0
- ROS Detoxification: 2, 0
- Respiration: 2, 0
- Glycine, serine, alanine, and threonine metabolism: 2, 0
- Benzoate degradation: 1, 0
- Glycine, serine and threonine metabolism: 1, 0
- Alternate Carbon and Nitrogen source, Amines and Polyamines Metabolism: 1, 0
- Other Amino Acid Metabolism: 1, 0
- Sulfite metabolism: 1, 0
- Iron uptake and metabolism: 1, 0
- Glutathione metabolism: 1, 0
- Butanoate metabolism: 1, 0
- Ubiquinone and other terpenoid-quinone biosynthesis: 1, 0
- Selenoamino acid metabolism: 1, 0
- Sulfur metabolism: 1, 0
- Cofactor and Prosthetic Group Metabolism: 1, 0
- Nucleotides and nucleic acids: 1, 0

Biomass reaction Ec_biomass_iJO1366_WT_53p95M: 0.000223 Pyridoxal 5'-phosphate [cytosol] + 2.4e-05 Co2+ [cytosol] + 0.007428 Iron (Fe3+) [cytosol] + 7e-06 Molybdopterin cytosine dinucleotide [cytosol] + 0.000223 Heme O [cytosol] + 0.000223 Riboflavin [cytosol] + 0.006744 Spermidine [cytosol] + 0.024805 DATP [cytosol] + 0.209684 L-Serine [cytosol] + 0.246506 L-Threonine [cytosol] + 0.000605 Two disacharide linked murein units, tripeptide crosslinked tetrapeptide (A2pm->D-ala) (middle of chain) [periplasm] + 0.000223 Enterochelin [cytosol] + 0.499149 L-Alanine [cytosol] + 0.000223 2-Demethylmenaquinol 8 [cytosol] + 0.149336 L-Methionine [cytosol] + 0.004952 Chloride [cytosol] + 0.255712 L-Glutamine [cytosol] + 0.000674 Copper [cytosol] + 0.000112 Nicotinamide adenine dinucleotide phosphate [cytosol] + 0.092056 L-Histidine [cytosol] + 0.000673 Three disacharide linked murein units (tetrapeptide crosslinked tetrapeptide (A2pm->D-ala) & tetrapeptide corsslinked tetrapeptide (A2pm->D-ala)) (middle of chain) [periplasm] + 0.000223 Flavin adenine dinucleotide oxidized [cytosol] + 0.003805 Phosphatidylglycerol (dihexadec-9-enoyl, n-C16:1) [periplasm] + 0.024732 Phosphatidylethanolamine (dihexadec-9enoyl, n-C16:1) [periplasm] + 0.282306 L-Isoleucine [cytosol] + 0.000307 Nickel [cytosol] + 0.004439 Phosphatidylglycerol (dihexadec-9-enoyl, n-C16:1) [cytosol] + 0.009618 Phosphatidylethanolamine (dihexadec-9enoyl, n-C16:1) [cytosol] + 0.000223 Thiamine diphosphate [cytosol] + 0.000223 Reduced glutathione [cytosol] + 0.008253 Magnesium [cytosol] + 0.000223 Menaquinol 8 [cytosol] + 0.411184 L-Valine [cytosol] + 54.12 ATP [cytosol] + 0.000658 Manganese [cytosol] + 2.5e-05 [2Fe-2S] iron-sulfur cluster [cytosol] + 0.004126 Sulfate [cytosol] + 0.000168 Coenzyme A [cytosol] + 0.000223 5,6,7,8-Tetrahydrofolate [cytosol] + 0.000279 Acetyl-CoA [cytosol] + 4.5e-05 Nicotinamide adenine dinucleotide - reduced [cytosol] + 0.005448 Two disacharide linked murein units, tetrapeptide corsslinked tetrapeptide (A2pm->D-ala) (middle of chain) [periplasm] + 0.000223 5-Methyltetrahydrofolate [cytosol] + 0.000223 S-Adenosyl-L-methionine [cytosol] + 0.012379 Ammonium [cytosol] + 3e-06 Lipoate (protein bound) [cytosol] + 2e-06 Biotin [cytosol] + 0.000223 5,10-Methylenetetrahydrofolate [cytosol] + 0.000223 Ubiquinol-8 [cytosol] + 0.209121 GTP [cytosol] + 0.008151 Core oligosaccharide lipid A [extracellular space] + 0.03327 Putrescine [cytosol] + 0.00118 Cardiolipin (tetraoctadec-11-enoyl, n-C18:1) [periplasm] + 0.088988 L-Cysteine [cytosol] + 0.140101 UTP [cytosol] + 7e-06 Molybdate [cytosol] + 0.004892 Phosphatidylglycerol (dihexadecanoyl, n-C16:0) [periplasm] + 0.255712 L-Glutamate [cytosol] + 0.031798 Phosphatidylethanolamine (dihexadecanoyl, n-C16:0) [periplasm] + 0.000248 [4Fe-4S] iron-sulfur cluster [cytosol] + 0.005707 Phosphatidylglycerol (dihexadecanoyl, n-C16:0) [cytosol] + 0.012366 Phosphatidylethanolamine (dihexadecanoyl, n-C16:0) [cytosol] + 0.002288 Phosphatidylglycerol (dioctadec-11-enoyl, n-C18:1) [cytosol] + 0.214798 L-Proline [cytosol] + 0.00229 Cardiolipin (tetrahexadec-9-enoyl, n-C16:1) [periplasm] + 0.001787 Nicotinamide adenine dinucleotide [cytosol] + 0.595297 Glycine [cytosol] + 0.004952 Calcium [cytosol] + 7e-06 Molybdopterin guanine dinucleotide [cytosol] + 0.180021 L-Phenylalanine [cytosol] + 0.133993 L-Tyrosine [cytosol] + 0.005381 Two linked disacharide tetrapeptide murein units (uncrosslinked, middle of chain) [periplasm] + 0.001345 Two linked disacharide tripeptide murein units (uncrosslinked, middle of chain) [periplasm] + 0.000335 Nicotinamide adenine dinucleotide phosphate - reduced [cytosol] + 0.234232 L-Asparagine [cytosol] + 0.18569 Potassium [cytosol] + 48.7529 H2O [cytosol] + 0.006388 Fe2+ [cytosol] + 0.012747 Phosphatidylethanolamine (dioctadec-11-enoyl, n-C18:1) [periplasm] + 5.5e-05 Undecaprenyl diphosphate [cytosol] + 0.129799 CTP [cytosol] + 0.000223 Chorismate [cytosol] + 0.28742 L-Arginine [cytosol] + 0.004957 Phosphatidylethanolamine (dioctadec-11-enoyl, n-C18:1) [cytosol] + 0.000324 Zinc [cytosol] + 0.055234 L-Tryptophan [cytosol] + 3.1e-05 Malonyl CoA [cytosol] + 0.002944 Cardiolipin (tetrahexadecanoyl, n-C16:0) [periplasm] + 0.025612 DGTP [cytosol] + 0.000116 Bis-molybdopterin guanine dinucleotide [cytosol] + 0.437778 L-Leucine [cytosol] + 0.333448 L-Lysine [cytosol] + 0.000223 Adenosylcobalamin [cytosol] + 0.001961 Phosphatidylglycerol (dioctadec-11-enoyl, n-C18:1) [periplasm] + 0.154187 Glycogen [cytosol] + 0.024805 DTTP [cytosol] + 0.234232 L-Aspartate [cytosol] + 9.8e-05 Succinyl-CoA [cytosol] + 0.000223 Protoheme [cytosol] + 0.025612 DCTP [cytosol] + 0.000223 Siroheme [cytosol] + 0.000223 10-Formyltetrahydrofolate [cytosol] => 0.749831 Diphosphate [cytosol] + 53.9459 Phosphate [cytosol] + 53.95 H+ [cytosol] + 53.95 ADP [cytosol]

Biomass reaction Ec_biomass_iJO1366_core_53p95M: 0.09158 L-Cysteine [cytosol] + 0.144104 UTP [cytosol] + 0.000223 Pyridoxal 5'-phosphate [cytosol] + 7e-06 Molybdate [cytosol] + 0.02106 Phosphatidylethanolamine (dihexadec-9enoyl, n-C16:1) [periplasm] + 0.006715 Fe2+ [cytosol] + 0.094738 L-Histidine [cytosol] + 0.26316 L-Glutamate [cytosol] + 0.137896 L-Tyrosine [cytosol] + 0.000323 Nickel [cytosol] + 48.6015 H2O [cytosol] + 0.045946 Phosphatidylethanolamine (dihexadecanoyl, n-C16:0) [periplasm] + 5.5e-05 Undecaprenyl diphosphate [cytosol] + 0.000223 Thiamine diphosphate [cytosol] + 0.295792 L-Arginine [cytosol] + 0.00026 [4Fe-4S] iron-sulfur cluster [cytosol] + 0.133508 CTP [cytosol] + 0.000341 Zinc [cytosol] + 0.008675 Magnesium [cytosol] + 0.056843 L-Tryptophan [cytosol] + 0.000223 Riboflavin [cytosol] + 2.5e-05 Co2+ [cytosol] + 54.1248 ATP [cytosol] + 0.013894 Two disacharide linked murein units, pentapeptide crosslinked tetrapeptide (A2pm->D-ala) (middle of chain) [periplasm] + 0.026166 DATP [cytosol] + 0.000691 Manganese [cytosol] + 0.221055 L-Proline [cytosol] + 2.6e-05 [2Fe-2S] iron-sulfur cluster [cytosol] + 0.017868 Phosphatidylethanolamine (dihexadecanoyl, n-C16:0) [cytosol] + 0.004338 Sulfate [cytosol] + 0.215792 L-Serine [cytosol] + 0.027017 DGTP [cytosol] + 0.000576 Coenzyme A [cytosol] + 0.000223 5,6,7,8-Tetrahydrofolate [cytosol] + 0.253687 L-Threonine [cytosol] + 0.423162 L-Valine [cytosol] + 0.612638 Glycine [cytosol] + 0.000122 Bis-molybdopterin guanine dinucleotide [cytosol] + 0.450531 L-Leucine [cytosol] + 0.343161 L-Lysine [cytosol] + 0.001831 Nicotinamide adenine dinucleotide [cytosol] + 0.185265 L-Phenylalanine [cytosol] + 0.513689 L-Alanine [cytosol] + 0.290529 L-Isoleucine [cytosol] + 0.005205 Calcium [cytosol] + 0.000447 Nicotinamide adenine dinucleotide phosphate [cytosol] + 0.153686 L-Methionine [cytosol] + 0.005205 Chloride [cytosol] + 0.000223 S-Adenosyl-L-methionine [cytosol] + 0.026166 DTTP [cytosol] + 0.013013 Ammonium [cytosol] + 0.26316 L-Glutamine [cytosol] + 0.000709 Copper [cytosol] + 2e-06 Biotin [cytosol] + 0.000223 2-Octaprenyl-6-hydroxyphenol [cytosol] + 0.000223 5,10-Methylenetetrahydrofolate [cytosol] + 0.007808 Iron (Fe3+) [cytosol] + 0.241055 L-Aspartate [cytosol] + 0.241055 L-Asparagine [cytosol] + 0.000223 Protoheme [cytosol] + 0.027017 DCTP [cytosol] + 0.000223 Siroheme [cytosol] + 0.215096 GTP [cytosol] + 0.019456 KDO(2)-lipid IV(A) [extracellular space] + 0.054154 Phosphatidylethanolamine (dihexadec-9enoyl, n-C16:1) [cytosol] + 0.195193 Potassium [cytosol] + 0.000223 10-Formyltetrahydrofolate [cytosol] + 0.000223 Flavin adenine dinucleotide oxidized [cytosol] => 53.95 ADP [cytosol] + 0.773903 Diphosphate [cytosol] + 53.9457 Phosphate [cytosol] + 53.95 H+ [cytosol]